One subsystem of ModelinRefCondition_ahcys (SystemsBioinformatics/cbmpy), a genome-scale metabolic model of an organism or community that the file does not name: 5 reactions.
The model file names no subsystems; reactions are grouped by the subsystem or pathway that their identifiers have in BiGG, VMH, KEGG or MetaCyc, so a group may be only a fragment of its pathway.

1. homoserine O-trans-acetylase, EC 2.3.1.31
   Acetyl-CoA + L-Homoserine -> Coenzyme A + O Acetyl L homoserine  (cytosol)

2. adenosylhomocysteinase, EC 3.3.1.1
   H2O + S-Adenosyl-L-homocysteine -> Adenosine + L-Homocysteine  (cytosol)

3. methionine synthase irreversible, EC 2.1.1.13
   L-Homocysteine + 5-Methyltetrahydrofolate -> H+ + 5,6,7,8-Tetrahydrofolate + L-Methionine  (cytosol)

4. methionine adenosyltransferase, EC 2.5.1.6
   ATP + H2O + L-Methionine -> Diphosphate + Phosphate + S-Adenosyl-L-methionine  (cytosol)

5. cystathionine b-lyase, EC 4.4.1.8
   H2O + L-Cystathionine -> Pyruvate + L-Homocysteine + Ammonium  (cytosol)

Subsystem: Methionine Metabolism